One subsystem of CreolePotato (oquinterol/GEMs-Phureja-Creole), a genome-scale metabolic model of an organism or community that the file does not name: 4 reactions and 49 genes.
The model file names no subsystems; reactions are grouped by the subsystem or pathway that their identifiers have in BiGG, VMH, KEGG or MetaCyc, so a group may be only a fragment of its pathway.

reaction | equation | compartment | EC | gene rule | PMID
L-Phenylalanine:2-oxoglutarate aminotransferase | 2-Oxoglutarate + L-Phenylalanine <-> L-Glutamate + Phenylpyruvate | d0 | 2.6.1.1, 2.6.1.5, 2.6.1.57 | g104932.t1 or g107517.t1 or SUR1 [g117323.t1] or SUR1 [g117324.t1] or SUR1 [g117325.t1] or SUR1 [g117326.t1] or SUR1 [g117327.t1] or g117437.t1 or SUR1 [g118467.t1] or SUR1 [g118468.t1] or SUR1 [g118469.t1] or SUR1 [g118470.t1] or SUR1 [g118471.t1] or g118573.t1 or ASP1 [g130719.t1] or ASP1 [g131766.t1] or g136847.t1 or TAT [g160433.t1] or g160611.t1 or g172231.t1 or HPA1 [g182592.t1] or HPA1 [g183190.t1] or TAT [g188457.t1] or TAT [g188738.t1] or g32146.t1 or HPA1 [g48991.t1] or ASP2 [g63792.t1] or g64152.t1 or ASP2 [g64813.t1] or g7169.t1 or g9449.t1 | -
L-Phenylalanine ammonia-lyase | L-Phenylalanine <-> NH3 + (E)-Cinnamate | cytosol | 4.3.1.24, 4.3.1.25, 4.3.1.5 | g139383.t1 or g139384.t1 or g139386.t1 or g139387.t1 or g161000.t1 or g172684.t1 or g173569.t1 or g35240.t1 or g35247.t1 or g35249.t1 or g42446.t1 or g42452.t1 or g42458.t1 or g42463.t1 or PAL2 [g80731.t1] or PAL2 [g84404.t1] or PAL2 [g86954.t1] | -
trans-Cinnamate,NADPH:oxygen oxidoreductase (2-hydroxylating) | NADPH + O2 + H+ + (E)-Cinnamate <-> H2O + NADP + trans-2-Hydroxycinnamate | cytosol | 1.14.13.14 | - | -
S-Adenosyl-L-methionine:caffeoyl-CoA 3-O-methyltransferase | S-Adenosyl-L-methionine + Caffeoyl-CoA <-> S-Adenosyl-homocysteine + H+ + Feruloyl-CoA | cytosol | 2.1.1.104 | g158522.t1 or g170653.t1 or g192165.t1 or g24081.t1 or g33675.t1 or g33676.t1 or g33677.t1 or g33678.t1 or g33679.t1 or g34879.t1 or g34880.t1 or g34882.t1 or g65580.t1 or g65581.t1 or g67128.t1 or g67129.t1 or g73445.t1 or g76495.t1 | -

Subsystem: Phenylalanine metabolism